TCA cycle VII (acetate-producers) in an organism or community that the file does not name
Subsystem of Mergem of draft translated to metanetx (mergem v1.1.0) (natJimenez/eukaryo_methods), a genome-scale metabolic model of an organism or community that the file does not name. It holds 5 reactions and 13 genes.
The model file names no subsystems; reactions are grouped by the subsystem or pathway that their identifiers have in BiGG, VMH, KEGG or MetaCyc, so a group may be only a fragment of its pathway.

1. citrate synthase
   H2O + oxaloacetate + acetyl-CoA -> citrate + coenzyme A + H+  (cytosol)
   Genes: gp_EGW__ONE____TWO____FIVE____ZERO____THREE______FOUR____SIX______ONE__ or gp_EGV__NINE____SIX____SIX____NINE____THREE______FOUR____SIX______ONE__

2. fumarase C
   (S)-malate <-> fumarate + H2O  (cytosol)
   Genes: gp_EGW__ZERO____FIVE____SEVEN____SIX____TWO______FOUR____SIX______ONE__

3. isocitrate dehydrogenase
   D-threo-isocitrate + NADP+ <-> 2-oxoglutarate + CO2 + NADPH  (cytosol)
   Genes: gp_EGW__ZERO____FIVE____THREE____NINE____SIX______FOUR____SIX______ONE__ or gp_EGV__NINE____FOUR____SEVEN____ONE____FOUR______FOUR____SIX______ONE__ or gp_EGW__ONE____THREE____FIVE____THREE____SIX______FOUR____SIX______ONE__ or gp_EGV__NINE____ONE____TWO____EIGHT____ONE______FOUR____SIX______ONE__ or gp_EGW__ONE____FOUR____ZERO____NINE____ONE______FOUR____SIX______ONE__

4. 2-oxoglutarate dehydrogenase complex
   2-oxoglutarate + coenzyme A + NAD+ -> succinyl-CoA + CO2 + NADH  (cytosol)
   Genes: gp_EGW__ZERO____EIGHT____SIX____THREE____FOUR______FOUR____SIX______ONE__

5. succinate dehydrogenase complex
   an electron-transfer quinone + succinate -> an electron-transfer quinol + fumarate  (cytosol)
   Genes: gp_EGW__ZERO____EIGHT____FIVE____SIX____NINE______FOUR____SIX______ONE__ or gp_EGW__ONE____FOUR____ONE____SEVEN____TWO______FOUR____SIX______ONE__ or gp_EGV__NINE____TWO____EIGHT____NINE____FIVE______FOUR____SIX______ONE__ or gp_EGW__ZERO____NINE____ZERO____FOUR____ONE______FOUR____SIX______ONE__

Genes: gp_EGW__ZERO____EIGHT____SIX____THREE____FOUR______FOUR____SIX______ONE__, gp_EGW__ONE____TWO____FIVE____ZERO____THREE______FOUR____SIX______ONE__, gp_EGV__NINE____SIX____SIX____NINE____THREE______FOUR____SIX______ONE__, gp_EGW__ZERO____FIVE____SEVEN____SIX____TWO______FOUR____SIX______ONE__, gp_EGW__ZERO____FIVE____THREE____NINE____SIX______FOUR____SIX______ONE__, gp_EGV__NINE____FOUR____SEVEN____ONE____FOUR______FOUR____SIX______ONE__, gp_EGW__ONE____THREE____FIVE____THREE____SIX______FOUR____SIX______ONE__, gp_EGV__NINE____ONE____TWO____EIGHT____ONE______FOUR____SIX______ONE__, gp_EGW__ONE____FOUR____ZERO____NINE____ONE______FOUR____SIX______ONE__, gp_EGW__ZERO____EIGHT____FIVE____SIX____NINE______FOUR____SIX______ONE__, gp_EGW__ONE____FOUR____ONE____SEVEN____TWO______FOUR____SIX______ONE__, gp_EGV__NINE____TWO____EIGHT____NINE____FIVE______FOUR____SIX______ONE__, gp_EGW__ZERO____NINE____ZERO____FOUR____ONE______FOUR____SIX______ONE__